Pentose and glucuronate interconversions in Lactobacillus delbrueckii subsp. lactis DSM 20072
Subsystem of Lactobacillus delbrueckii subsp. lactis DSM 20072 strain DSM 20072 (Tjmoutinho/Lactobacillus), a genome-scale metabolic model of Lactobacillus delbrueckii subsp. lactis DSM 20072. It holds 7 reactions and 7 genes.
The model file names no subsystems; reactions are grouped by the subsystem or pathway that their identifiers have in BiGG, VMH, KEGG or MetaCyc, so a group may be only a fragment of its pathway.

reaction | equation | compartment | EC | gene rule | PMID
D-xylose aldose-ketose-isomerase | Xylose ⇌ D-Lyxulose | cytosol | 5.3.1.5 | 888027_._7_._peg_._1221 | -
UTP:alpha-D-glucose-1-phosphate uridylyltransferase | UTP + Glucose-1-phosphate ⇌ PPi + UDP-glucose | cytosol | 2.7.7.9 | 888027_._7_._peg_._1342 | -
rxn05122 | H2O + Digalacturonate ⇌ 2 D-Galacturonate | cytosol | 3.2.1.67 | 888027_._7_._peg_._1974 | -
L-ribulose-5-phosphate 3-epimerase | L-ribulose-5-phosphate ⇌ L-Xylulose 5-phosphate | cytosol | 5.-.-.-, 5.1.3.1, 5.1.3.22 | 888027_._7_._peg_._1692 | -
L-Arabitol:NADP+ 1-oxidoreductase | NADP + L-Lyxitol ⇌ NADPH + H+ + L-Arabinose | cytosol | 1.1.1.21 | 888027_._7_._peg_._2084 | -
L-Arabinose aldose-ketose-isomerase | L-Arabinose ⇌ L-Ribulose | cytosol | 5.3.1.4 | 888027_._7_._peg_._2144 | -
L-xylulose 1-phosphate glycolaldehyde-lyase (glycerone-phosphate-forming) | L-Xylulose 1-phosphate ⇌ Glycerone-phosphate + Glycolaldehyde | cytosol | 4.1.2.19 | 888027_._7_._peg_._1364 | -

Genes: 888027_._7_._peg_._2144, 888027_._7_._peg_._1221, 888027_._7_._peg_._1342, 888027_._7_._peg_._1974, 888027_._7_._peg_._1692, 888027_._7_._peg_._2084, 888027_._7_._peg_._1364